Flagellar assembly - Pseudoalteromonas sp. CuT4-3
KEGG pathway pscu02040
Organism: Pseudoalteromonas sp. CuT4-3 (Prokaryotes > Bacteria > other Gammaproteobacteria > Pseudoalteromonas)
Genes are placed on KEGG's reference pathway by orthology. The organism may not use every step.
Only part of this genome's gene assignments is listed here.
Class: Cellular Processes > Cell motility

## Genes
  fliM (VOI46_12000): flagellar motor switch protein FliM [K02416]
